Prokaryote_Universal (emmamglass/reconstructor): salicylate biosynthesis II
Organism: an organism or community that the file does not name
10 reactions.
The model file names no subsystems; reactions are grouped by the subsystem or pathway that their identifiers have in BiGG, VMH, KEGG or MetaCyc, so a group may be only a fragment of its pathway.

1. RXN-2008
   NADPH + O2 + H+ + Benzoyl-CoA → H2O + NADP + 2-Hydroxybenzoyl-CoA  (cytosol)

2. RXN-2009, EC 3.1.2.-
   H2O + 2-Hydroxybenzoyl-CoA → CoA + H+ + SALC  (cytosol)

3. RXN-2009, EC 3.1.2.-
   H2O + 2-Hydroxybenzoyl-CoA → CoA + H+ + SALC  (cytosol)

4. RXN-2009, EC 3.1.2.-
   H2O + 2-Hydroxybenzoyl-CoA → CoA + H+ + SALC  (cytosol)

5. RXN-2009, EC 3.1.2.-
   H2O + 2-Hydroxybenzoyl-CoA → CoA + H+ + SALC  (cytosol)

6. RXN-2009, EC 3.1.2.-
   H2O + 2-Hydroxybenzoyl-CoA → CoA + H+ + SALC  (cytosol)

7. RXN-2008
   NADPH + O2 + H+ + Benzoyl-CoA → H2O + NADP + 2-Hydroxybenzoyl-CoA  (cytosol)

8. RXN-2008
   NADPH + O2 + H+ + Benzoyl-CoA → H2O + NADP + 2-Hydroxybenzoyl-CoA  (cytosol)

9. RXN-2008
   NADPH + O2 + H+ + Benzoyl-CoA → H2O + NADP + 2-Hydroxybenzoyl-CoA  (cytosol)

10. RXN-2008
   NADPH + O2 + H+ + Benzoyl-CoA → H2O + NADP + 2-Hydroxybenzoyl-CoA  (cytosol)